One subsystem of Fischerella-sp-NIES-3754 (paromita98/RECONSTRUCTION-OF-GENOME-SCALE-METABOLIC-MODEL), a genome-scale metabolic model of an organism or community that the file does not name: 13 reactions and 3 genes.

1. glutathione gamma-glutamylaminopeptidase, EC 3.4.19.13
   H2O + GSH -> L-Glutamate + Cys-Gly  (cytosol)
   Genes: NZ_AP017305_1_1025985_1024255

2. L-alanyl-gamma-L-glutamate peptidase, EC 3.4.13.18
   H2O + L-alanine-L-glutamate <-> L-Glutamate + L-Alanine  (cytosol)
   Genes: NZ_AP017305_1_4219574_4218102

3. L-cysteinylglycine dipeptidase, EC 3.4.11.1, 3.4.1.1
   H2O + Cys-Gly -> Glycine + L-Cysteine  (cytosol)
   Genes: NZ_AP017305_1_4219523_4218096

4. Nalpha-(beta-alanyl)-L-histidine hydrolase, EC 3.4.13.18
   H2O + Carnosine <-> beta-Alanine + L-Histidine  (cytosol)
   Genes: NZ_AP017305_1_4219574_4218102

5. alpha-Aminobutyryl histidine hydrolase, EC 3.4.13.18
   H2O + Homocarnosine <-> L-Histidine + GABA  (cytosol)
   Genes: NZ_AP017305_1_4219574_4218102

6. aminopeptidase, EC 3.4.13.18
   H2O + ala-L-asp-L -> L-Alanine + L-Aspartate  (cytosol)
   Genes: NZ_AP017305_1_4219574_4218102

7. aminopeptidase, EC 3.4.13.18
   H2O + Gly-Met -> L-Methionine + Glycine  (cytosol)
   Genes: NZ_AP017305_1_4219574_4218102

8. aminopeptidase, EC 3.4.13.18
   H2O + gly-asp-L -> L-Aspartate + Glycine  (cytosol)
   Genes: NZ_AP017305_1_4219574_4218102

9. aminopeptidase, EC 3.4.13.18
   H2O + Ala-Gln -> L-Glutamine + L-Alanine  (cytosol)
   Genes: NZ_AP017305_1_4219574_4218102

10. aminopeptidase, EC 3.4.13.18
   H2O + L-alanylglycine -> L-Alanine + Glycine  (cytosol)
   Genes: NZ_AP017305_1_4219574_4218102

11. aminopeptidase, EC 3.4.13.18
   H2O + Ala-His -> L-Alanine + L-Histidine  (cytosol)
   Genes: NZ_AP017305_1_4219574_4218102

12. aminopeptidase, EC 3.4.13.18
   H2O + Ala-Leu -> L-Alanine + L-Leucine  (cytosol)
   Genes: NZ_AP017305_1_4219574_4218102

13. aminopeptidase, EC 3.4.13.18
   H2O + Gly-Gln -> L-Glutamine + Glycine  (cytosol)
   Genes: NZ_AP017305_1_4219574_4218102

Genes: NZ_AP017305_1_1025985_1024255, NZ_AP017305_1_4219523_4218096, NZ_AP017305_1_4219574_4218102

Subsystem: glutathione degradation (DUG pathway-yeast)